Tdel_smetana (saranicolesousa/S4WC): Carotenoid biosynthesis
Organism: an organism or community that the file does not name
6 reactions.
The model file names no subsystems; reactions are grouped by the subsystem or pathway that their identifiers have in BiGG, VMH, KEGG or MetaCyc, so a group may be only a fragment of its pathway.

- 2 ferricytochrome c + 15-cis-phytoene → 2 ferrocytochrome c + all-trans-phytofluene in the cytosol. 15-cis-phytoene:acceptor oxidoreductase (1.3.99.28|1.3.99.29|1.3.99.30|1.3.99.31), no gene assigned. KEGG R09692.
- 2 ferricytochrome c + all-trans-phytofluene → 2 ferrocytochrome c + all-trans-zeta-carotene in the cytosol. 15-cis-phytoene:acceptor oxidoreductase (1.3.99.28|1.3.99.29|1.3.99.30|1.3.99.31|1.3.5.5), no gene assigned. KEGG R04787.
- 2 ferricytochrome c + all-trans-zeta-carotene → 2 ferrocytochrome c + neurosporene in the cytosol. zeta-Carotene, hydrogen-donor:oxygen oxidoreductase (1.3.5.6|1.3.99.26|1.3.99.28|1.3.99.30|1.3.99.31), no gene assigned. KEGG R04798.
- 2 ferricytochrome c + neurosporene → lycopene + 2 ferrocytochrome c in the cytosol. Neurosporene, hydrogen-donor:oxygen oxidoreductase (1.3.5.6|1.3.99.26|1.3.99.30|1.3.99.31), no gene assigned. KEGG R04800.
- lycopene → gamma-carotene in the cytosol. carotenoid beta-end group lyase (decyclizing) (5.5.1.19), no gene assigned. KEGG R05341.
- gamma-carotene → beta-Carotene in the cytosol. carotenoid beta-end group lyase (decyclizing) (5.5.1.19), no gene assigned. KEGG R03824.